Pathway: Metabolic pathways - Lactobacillus crispatus (part 2 of 3)
KEGG pathway lcr01100
Organism: Lactobacillus crispatus (Prokaryotes > Bacteria > Bacilli > Lactobacillus)
Derived from the reference map by orthology, which does not show that the pathway is active here.

[Further reactions]
* 3-Oxohexanoyl-CoA <=> Butanoyl-CoA + Acetyl-CoA. Acetyl-CoA + Butanoyl-CoA <=> CoA + 3-Oxohexanoyl-CoA (R01177, EC 2.3.1.9). Catalysed by acetyl-CoA C-acetyltransferase: atoB.
* Fumarate <=> (S)-Malate. (S)-Malate <=> Fumarate + H2O (R01082, EC 4.2.1.2). Catalysed by fumarate hydratase, class II: fumC (LCRIS_00961).
* 2-Hydroxymuconate <=> gamma-Oxalocrotonate (R03966, EC 5.3.2.6). Catalysed by 4-oxalocrotonate tautomerase: LCRIS_01351.
* Acetaldehyde <=> Acetyl-CoA. Acetaldehyde + CoA + NAD+ <=> Acetyl-CoA + NADH + H+ (R00228, EC 1.2.1.10). Catalysed by acetaldehyde dehydrogenase / alcohol dehydrogenase: adhE (LCRIS_00464).
* 2-Hydroxy-5-methyl-cis,cis-muconate <=> 2-Oxo-5-methyl-cis-muconate (R05389, EC 5.3.2.6). Catalysed by 4-oxalocrotonate tautomerase: LCRIS_01351.
* Pyruvate <=> Phosphoenolpyruvate. ATP + Pyruvate + H2O <=> AMP + Phosphoenolpyruvate + Orthophosphate (R00199, EC 2.7.9.2). Catalysed by pyruvate, water dikinase: ppsA (LCRIS_01560).
* D-Erythrose 4-phosphate + Glycerone phosphate <=> Sedoheptulose 1,7-bisphosphate. Sedoheptulose 1,7-bisphosphate <=> Glycerone phosphate + D-Erythrose 4-phosphate (R01829, EC 4.1.2.13). Catalysed by fructose-bisphosphate aldolase, class II: fbaA.
* Dihydropteroate <=> Dihydrofolate. ATP + Dihydropteroate + L-Glutamate <=> ADP + Orthophosphate + Dihydrofolate (R02237, EC 6.3.2.12, 6.3.2.17). Catalysed by dihydrofolate synthase / folylpolyglutamate synthase: folC (LCRIS_00814).
* Dihydrofolate <=> Tetrahydrofolate. Tetrahydrofolate + NAD+ <=> Dihydrofolate + NADH + H+ (R00936, EC 1.5.1.3). Catalysed by dihydrofolate reductase: folA (LCRIS_00955).
* Dihydrofolate <=> Tetrahydrofolate. Tetrahydrofolate + NADP+ <=> Dihydrofolate + NADPH + H+ (R00939, EC 1.5.1.3). Catalysed by dihydrofolate reductase: folA.
* 5'-Methylthioadenosine <=> 5-Methylthio-D-ribose. 5'-Methylthioadenosine + H2O <=> Adenine + 5-Methylthio-D-ribose (R01401, EC 3.2.2.9). Catalysed by adenosylhomocysteine nucleosidase: mtnN.
* 1-(5'-Phosphoribosyl)-5-amino-4-(N-succinocarboxamide)-imidazole <=> 1-(5'-Phosphoribosyl)-5-amino-4-imidazolecarboxamide. 1-(5'-Phosphoribosyl)-5-amino-4-(N-succinocarboxamide)-imidazole <=> Fumarate + 1-(5'-Phosphoribosyl)-5-amino-4-imidazolecarboxamide (R04559, EC 4.3.2.2). Catalysed by adenylosuccinate lyase: purB.
* 5-Oxopentanoate <=> Glutarate. 5-Oxopentanoate + NAD+ + H2O <=> Glutarate + NADH + H+ (R02401, EC 1.2.1.20). Catalysed by succinate-semialdehyde dehydrogenase / glutarate-semialdehyde dehydrogenase: gabD (LCRIS_01661).
* D-Glycerate <=> 2-Phospho-D-glycerate. D-Glycerate + ATP <=> 2-Phospho-D-glycerate + ADP (R08572, EC 2.7.1.165). Catalysed by glycerate 2-kinase: glxK (LCRIS_00728).
* L-Glutamate <=> L-Glutamyl-tRNA(Glu). tRNA(Glu) + L-Glutamate + ATP <=> L-Glutamyl-tRNA(Glu) + Diphosphate + AMP (R05578, EC 6.1.1.24). Catalysed by nondiscriminating glutamyl-tRNA synthetase: gltX (LCRIS_00348).
* 3-Ketoglutaryl-[acp] methyl ester <=> 3-Hydroxyglutaryl-[acp] methyl ester. 3-Ketoglutaryl-[acp] methyl ester + NADPH + H+ <=> 3-Hydroxyglutaryl-[acp] methyl ester + NADP+ (R10116, EC 1.1.1.100). Catalysed by 3-oxoacyl-[acyl-carrier protein] reductase: fabG.
* 3-Ketopimeloyl-[acp] methyl ester <=> 3-Hydroxypimeloyl-[acp] methyl ester. 3-Ketopimeloyl-[acp] methyl ester + NADPH + H+ <=> 3-Hydroxypimeloyl-[acp] methyl ester + NADP+ (R10120, EC 1.1.1.100). Catalysed by 3-oxoacyl-[acyl-carrier protein] reductase: fabG.
* Adenylyl-[sulfur-carrier protein] <=> Thiocarboxy-[sulfur-carrier protein]. [Enzyme]-S-sulfanylcysteine + Adenylyl-[sulfur-carrier protein] + Reduced acceptor <=> AMP + Thiocarboxy-[sulfur-carrier protein] + [Enzyme]-cysteine + Acceptor (R07461, EC 2.8.1.4). Catalysed by tRNA uracil 4-sulfurtransferase: thiI (LCRIS_00785).
* 4-Amino-2-methyl-5-(phosphooxymethyl)pyrimidine <=> 4-Amino-5-hydroxymethyl-2-methylpyrimidine diphosphate. ATP + 4-Amino-2-methyl-5-(phosphooxymethyl)pyrimidine <=> ADP + 4-Amino-5-hydroxymethyl-2-methylpyrimidine diphosphate (R04509, EC 2.7.4.7). Catalysed by hydroxymethylpyrimidine/phosphomethylpyrimidine kinase: thiD (LCRIS_01908).
* 1,4-Dihydroxy-2-naphthoate + all-trans-Polyprenyl diphosphate <=> Demethylmenaquinol. all-trans-Polyprenyl diphosphate + 1,4-Dihydroxy-2-naphthoate <=> Demethylmenaquinol + Diphosphate + CO2 (R10757, EC 2.5.1.74). Catalysed by 1,4-dihydroxy-2-naphthoate polyprenyltransferase: LCRIS_01619, menA (LCRIS_01634).
* Demethylmenaquinol <=> Menaquinol. Demethylmenaquinol + S-Adenosyl-L-methionine <=> Menaquinol + S-Adenosyl-L-homocysteine (R09736, EC 2.1.1.163). Catalysed by demethylmenaquinone methyltransferase / 2-methoxy-6-polyprenyl-1,4-benzoquinol methylase: ubiE (LCRIS_01636).
* 2-Methoxy-6-all-trans-polyprenyl-1,4-benzoquinol <=> 5-Methoxy-2-methyl-3-(all-trans-polyprenyl)benzene-1,4-diol. S-Adenosyl-L-methionine + 2-Methoxy-6-all-trans-polyprenyl-1,4-benzoquinol <=> S-Adenosyl-L-homocysteine + 5-Methoxy-2-methyl-3-(all-trans-polyprenyl)benzene-1,4-diol (R09737, EC 2.1.1.201). Catalysed by demethylmenaquinone methyltransferase / 2-methoxy-6-polyprenyl-1,4-benzoquinol methylase: ubiE.
* N-Succinyl-LL-2,6-diaminoheptanedioate <=> LL-2,6-Diaminoheptanedioate. N-Succinyl-LL-2,6-diaminoheptanedioate + H2O <=> Succinate + LL-2,6-Diaminoheptanedioate (R02734, EC 3.5.1.18). Catalysed by succinyl-diaminopimelate desuccinylase: dapE1 (LCRIS_01383).
* L-Cystathionine <=> L-Homocysteine. L-Cystathionine + H2O <=> L-Homocysteine + Ammonia + Pyruvate (R01286, EC 4.4.1.13). Catalysed by cysteine-S-conjugate beta-lyase: patB (LCRIS_00748), malY (LCRIS_01424).
* Nicotinate D-ribonucleotide <=> Deamino-NAD+. ATP + Nicotinate D-ribonucleotide <=> Diphosphate + Deamino-NAD+ (R03005, EC 2.7.7.18). Catalysed by nicotinate-nucleotide adenylyltransferase: nadD (LCRIS_01505).
* Deamino-NAD+ <=> NAD+. ATP + Deamino-NAD+ + Ammonia <=> AMP + Diphosphate + NAD+ (R00189, EC 6.3.1.5). Catalysed by NAD+ synthase: nadE (LCRIS_00520).
* ADP <=> dADP. dADP + Thioredoxin disulfide + H2O <=> Thioredoxin + ADP (R02017, EC 1.17.4.1). Catalysed by ribonucleoside-diphosphate reductase beta chain: nrdF.
* GDP <=> dGDP. dGDP + Thioredoxin disulfide + H2O <=> GDP + Thioredoxin (R02019, EC 1.17.4.1). Catalysed by ribonucleoside-diphosphate reductase beta chain: nrdF.
* CDP <=> dCDP. dCDP + Thioredoxin disulfide + H2O <=> Thioredoxin + CDP (R02024, EC 1.17.4.1). Catalysed by ribonucleoside-diphosphate reductase beta chain: nrdF.
* D-Fructose 6-phosphate <=> D-Mannose 6-phosphate. D-Mannose 6-phosphate <=> D-Fructose 6-phosphate (R00772, EC 5.3.1.8). Catalysed by mannose-6-phosphate isomerase: manA (LCRIS_00749).
* D-Glyceraldehyde 3-phosphate + Pyruvate <=> 1-Deoxy-D-xylulose 5-phosphate. Pyruvate + D-Glyceraldehyde 3-phosphate <=> 1-Deoxy-D-xylulose 5-phosphate + CO2 (R05636, EC 2.2.1.7). Catalysed by 1-deoxy-D-xylulose-5-phosphate synthase: dxs (LCRIS_00355).
* Anthraniloyl-CoA <=> 2-Methylquinolin-4-ol. Anthraniloyl-CoA + 2 Malonyl-CoA <=> 2-Methylquinolin-4-ol + 3 CO2 + 3 CoA (R12049, EC 2.3.1.-). Catalysed by acyl carrier protein: acpP (LCRIS_01316).
* 2-Dehydro-3-deoxy-6-phospho-D-gluconate <=> D-Glyceraldehyde 3-phosphate + Pyruvate (R05605, EC 4.1.2.14). Catalysed by 2-dehydro-3-deoxyphosphogluconate aldolase / (4S)-4-hydroxy-2-oxoglutarate aldolase: eda (LCRIS_01552).
* IMP <=> Inosine. IMP + H2O <=> Inosine + Orthophosphate (R01126, EC 3.1.3.5). Catalysed by 5'-nucleotidase: LCRIS_00288, LCRIS_01722.
* AMP <=> Adenosine. AMP + H2O <=> Adenosine + Orthophosphate (R00183, EC 3.1.3.5). Catalysed by 5'-nucleotidase: LCRIS_00288, LCRIS_01722.
* Adenosine <=> Inosine. Adenosine + H2O <=> Inosine + Ammonia (R01560, EC 3.5.4.4). Catalysed by adenosine deaminase: add (LCRIS_01508).
* Thiamin monophosphate <=> Thiamine. Thiamin monophosphate + H2O <=> Thiamine + Orthophosphate (R02135, EC 3.1.3.100). Catalysed by ribosome biogenesis GTPase / thiamine phosphate phosphatase: rsgA (LCRIS_01327).
* Thiamine <=> Thiamin diphosphate. ATP + Thiamine <=> AMP + Thiamin diphosphate (R00619, EC 2.7.6.2). Catalysed by thiamine pyrophosphokinase: thiN (LCRIS_01325).
* Coenzyme F420-0 <=> Coenzyme F420-1. Coenzyme F420-0 + GTP + L-Glutamate <=> Coenzyme F420-1 + GDP + Orthophosphate (R09399, EC 6.3.2.31). Catalysed by coenzyme F420-0:L-glutamate ligase / coenzyme F420-1:gamma-L-glutamate ligase: cofE (LCRIS_01036).
* Coenzyme F420-1 <=> Coenzyme F420. Coenzyme F420-1 + GTP + L-Glutamate <=> Coenzyme F420 + GDP + Orthophosphate (R09400, EC 6.3.2.34). Catalysed by coenzyme F420-0:L-glutamate ligase / coenzyme F420-1:gamma-L-glutamate ligase: cofE.
* Ammonia <=> L-Glutamine. ATP + L-Glutamate + Ammonia <=> ADP + Orthophosphate + L-Glutamine (R00253, EC 6.3.1.2). Catalysed by glutamine synthetase: glnA (LCRIS_01451).
* Reduced FMN <=> FMN. Reduced FMN + NAD+ <=> FMN + NADH + H+ (R05705, EC 1.5.1.36). Catalysed by flavin reductase (NADH) subunit 1: LCRIS_01859; flavin reductase (NADH) subunit 2: LCRIS_01858.
* L-Serine <=> Pyruvate. L-Serine <=> Pyruvate + Ammonia (R00220, EC 4.3.1.17). Catalysed by L-serine dehydratase: sdaB (LCRIS_01380), sdaA (LCRIS_01381).
* Decaprenol phosphate + UDP-N-acetyl-D-glucosamine <=> GlcNAc-pyrophosphoryldecaprenol. UDP-N-acetyl-D-glucosamine + Decaprenol phosphate <=> UMP + GlcNAc-pyrophosphoryldecaprenol (R12075, EC 2.7.8.35). Catalysed by UDP-GlcNAc:undecaprenyl-phosphate/decaprenyl-phosphate GlcNAc-1-phosphate transferase: rfe (LCRIS_00677).
* 2-Oxo-2,3-dihydrofuran-5-acetate <=> 3-Oxoadipate. 2-Oxo-2,3-dihydrofuran-5-acetate + H2O <=> 3-Oxoadipate (R02991, EC 3.1.1.24). Catalysed by 3-oxoadipate enol-lactonase: LCRIS_00967.
* 1-Acyl-sn-glycerol 3-phosphate <=> Phosphatidate. Phosphatidate + CoA <=> 1-Acyl-sn-glycerol 3-phosphate + Acyl-CoA (R02241, EC 2.3.1.51). Catalysed by 1-acyl-sn-glycerol-3-phosphate acyltransferase: plsC (LCRIS_01287).
* GMP <=> Guanosine. GMP + H2O <=> Guanosine + Orthophosphate (R01227, EC 3.1.3.5). Catalysed by 5'-nucleotidase: LCRIS_00288, LCRIS_01722.
* 4-Amino-5-hydroxymethyl-2-methylpyrimidine <=> 4-Amino-2-methyl-5-(phosphooxymethyl)pyrimidine. ATP + 4-Amino-5-hydroxymethyl-2-methylpyrimidine <=> ADP + 4-Amino-2-methyl-5-(phosphooxymethyl)pyrimidine (R03471, EC 2.7.1.49). Catalysed by hydroxymethylpyrimidine/phosphomethylpyrimidine kinase: thiD.
* Succinate semialdehyde <=> Succinate. Succinate semialdehyde + NAD+ + H2O <=> Succinate + NADH + H+ (R00713, EC 1.2.1.16). Catalysed by succinate-semialdehyde dehydrogenase / glutarate-semialdehyde dehydrogenase: gabD.
* Succinate semialdehyde <=> Succinate. Succinate semialdehyde + NADP+ + H2O <=> Succinate + NADPH + H+ (R00714, EC 1.2.1.16, 1.2.1.79). Catalysed by succinate-semialdehyde dehydrogenase / glutarate-semialdehyde dehydrogenase: gabD.
* L-Ornithine <=> Putrescine. L-Ornithine <=> Putrescine + CO2 (R00670, EC 4.1.1.17). Catalysed by ornithine decarboxylase: speC (LCRIS_01073).
* D-Glucose 1-phosphate <=> D-Glucose 6-phosphate (R08639, EC 5.4.2.2). Catalysed by phosphoglucomutase: pgm2.
* UDP-N-acetyl-alpha-D-glucosamine <=> UDP-N-acetyl-D-mannosamine (R00420, EC 5.1.3.14). Catalysed by UDP-N-acetylglucosamine 2-epimerase (non-hydrolysing): wecB (LCRIS_00624).
* UDP-alpha-D-galactose <=> UDP-alpha-D-galactofuranose (R00505, EC 5.4.99.9). Catalysed by UDP-galactopyranose mutase: glf (LCRIS_01752).
* D-Ribose 5-phosphate <=> 5-Phospho-alpha-D-ribose 1-diphosphate. ATP + D-Ribose 5-phosphate <=> AMP + 5-Phospho-alpha-D-ribose 1-diphosphate (R01049, EC 2.7.6.1). Catalysed by ribose-phosphate pyrophosphokinase: prs1 (LCRIS_00122), prs2 (LCRIS_00226).
* 3-Oxostearoyl-[acp] <=> (3R)-3-Hydroxyoctadecanoyl-[acyl-carrier protein]. 3-Oxostearoyl-[acp] + NADPH + H+ <=> (3R)-3-Hydroxyoctadecanoyl-[acyl-carrier protein] + NADP+ (R07763, EC 1.1.1.100). Catalysed by 3-oxoacyl-[acyl-carrier protein] reductase: fabG.
* CoA <=> Acyl-carrier protein. CoA + Apo-[acyl-carrier protein] <=> Adenosine 3',5'-bisphosphate + Acyl-carrier protein (R01625, EC 2.7.8.7). Catalysed by holo-[acyl-carrier protein] synthase: acpS (LCRIS_00271).
* Propanoyl-CoA <=> Propanoyl phosphate. Propanoyl-CoA + Orthophosphate <=> Propanoyl phosphate + CoA (R00921, EC 2.3.1.8). Catalysed by phosphate acetyltransferase: pta.
* L-Glutamate <=> L-Glutamine. L-Glutamine + H2O <=> L-Glutamate + Ammonia (R00256, EC 3.5.1.2, 6.3.5.5). Catalysed by glutaminase: glsA (LCRIS_01030); carbamoyl-phosphate synthase large subunit: carB1, carB2; carbamoyl-phosphate synthase small subunit: carA1, carA2.
* L-Glutamate <=> D-Glutamate (R00260, EC 5.1.1.3). Catalysed by glutamate racemase: murI (LCRIS_00422).
* Pyridoxine <=> Pyridoxine phosphate. ATP + Pyridoxine <=> ADP + Pyridoxine phosphate (R01909, EC 2.7.1.35). Catalysed by pyridoxine kinase: pdxK (LCRIS_01088).
* Ammonia <=> Carbamoyl phosphate. ATP + Ammonia + HCO3- <=> ADP + Carbamoyl phosphate + H2O (R00150, EC 2.7.2.2). Catalysed by carbamate kinase: arcC (LCRIS_01247).
* L-Aspartate <=> D-Aspartate (R00491, EC 5.1.1.13). Catalysed by aspartate racemase: racD (LCRIS_01836).
* Pyruvate <=> Acetyl phosphate. Pyruvate + Orthophosphate + Oxygen <=> Acetyl phosphate + Hydrogen peroxide + CO2 (R00207, EC 1.2.3.3). Catalysed by pyruvate oxidase: poxL (LCRIS_02019).
* Acetyl phosphate <=> Acetate. Acetyl phosphate + H2O <=> Acetate + Orthophosphate (R00317, EC 3.6.1.7). Catalysed by acylphosphatase: acyP (LCRIS_01493).
* Pyruvate <=> (S)-Lactate. (S)-Lactate + NAD+ <=> Pyruvate + NADH + H+ (R00703, EC 1.1.1.27). Catalysed by L-lactate dehydrogenase: ldh1 (LCRIS_00274), ldh2 (LCRIS_00963), ldh3 (LCRIS_01483).
* Pyruvate <=> (R)-Lactate. (R)-Lactate + NAD+ <=> Pyruvate + NADH + H+ (R00704, EC 1.1.1.28). Catalysed by D-lactate dehydrogenase: ldhA (LCRIS_00051).
* Pyruvate <=> L-Cysteine. L-Cysteine + H2O <=> Hydrogen sulfide + Pyruvate + Ammonia (R00782, EC 4.4.1.13). Catalysed by cysteine-S-conjugate beta-lyase: patB, malY.
* L-Cystine <=> Thiocysteine. L-Cystine + H2O <=> Pyruvate + Ammonia + Thiocysteine (R02408, EC 4.4.1.13). Catalysed by cysteine-S-conjugate beta-lyase: patB, malY.
* D-Alanine <=> D-Alanyl-D-alanine. ATP + 2 D-Alanine <=> ADP + Orthophosphate + D-Alanyl-D-alanine (R01150, EC 6.3.2.4). Catalysed by D-alanine-D-alanine ligase: ddl (LCRIS_00128).
* D-Alanine <=> O-D-Alanyl-poly(ribitol phosphate). ATP + D-Alanine + Poly(ribitol phosphate) <=> AMP + Diphosphate + O-D-Alanyl-poly(ribitol phosphate) (R02718, EC 6.1.1.13). Catalysed by D-alanine--poly(phosphoribitol) ligase subunit 1: dltA (LCRIS_01967); D-alanine--poly(phosphoribitol) ligase subunit 2: dltC (LCRIS_01965).
* L-Cysteine + [Enzyme]-cysteine <=> [Enzyme]-S-sulfanylcysteine. [Enzyme]-cysteine + L-Cysteine <=> [Enzyme]-S-sulfanylcysteine + L-Alanine (R07460, EC 2.8.1.7). Catalysed by cysteine desulfurase: nifS (LCRIS_00784), iscS (LCRIS_00840).
* Phosphoenolpyruvate <=> Pyruvate. Nucleoside triphosphate + Pyruvate <=> NDP + Phosphoenolpyruvate (R02320, EC 2.7.1.40). Catalysed by pyruvate kinase: pyk.
* D-Glutamate <=> D-Glutamine. D-Glutamine + H2O <=> D-Glutamate + Ammonia (R01579, EC 3.5.1.2). Catalysed by glutaminase: glsA.
* Isoquercitrin <=> Rutin. Rutin + H2O <=> Isoquercitrin + beta-L-Rhamnose (R13063, EC 3.2.1.40). Catalysed by alpha-L-rhamnosidase: LCRIS_01599, LCRIS_01607.
* GTP <=> Guanosine 3'-diphosphate 5'-triphosphate. ATP + GTP <=> AMP + Guanosine 3'-diphosphate 5'-triphosphate (R00429, EC 2.7.6.5). Catalysed by GTP diphosphokinase / guanosine-3',5'-bis(diphosphate) 3'-diphosphatase: relA (LCRIS_00984); GTP pyrophosphokinase: LCRIS_00658.
* Guanosine 3',5'-bis(diphosphate) <=> GDP. Guanosine 3',5'-bis(diphosphate) + H2O <=> GDP + Diphosphate (R00336, EC 3.1.7.2). Catalysed by GTP diphosphokinase / guanosine-3',5'-bis(diphosphate) 3'-diphosphatase: relA.
* GDP <=> GTP. GTP + Pyruvate <=> GDP + Phosphoenolpyruvate (R00430, EC 2.7.1.40). Catalysed by pyruvate kinase: pyk.
* Guanine <=> GMP. GMP + Diphosphate <=> Guanine + 5-Phospho-alpha-D-ribose 1-diphosphate (R01229, EC 2.4.2.22, 2.4.2.8). Catalysed by hypoxanthine phosphoribosyltransferase: hpt1 (LCRIS_00613), hpt2 (LCRIS_01716); xanthine phosphoribosyltransferase: xpt (LCRIS_00238).
* Xanthine <=> Xanthosine 5'-phosphate. Xanthosine 5'-phosphate + Diphosphate <=> Xanthine + 5-Phospho-alpha-D-ribose 1-diphosphate (R02142, EC 2.4.2.22, 2.4.2.8). Catalysed by hypoxanthine phosphoribosyltransferase: hpt1, hpt2; xanthine phosphoribosyltransferase: xpt.
* Xanthosine 5'-phosphate <=> Xanthosine. Xanthosine 5'-phosphate + H2O <=> Xanthosine + Orthophosphate (R02719, EC 3.1.3.5). Catalysed by 5'-nucleotidase: LCRIS_00288, LCRIS_01722.
* dGTP <=> dGMP. dGTP + H2O <=> dGMP + Diphosphate (R01855, EC 3.6.1.-). Catalysed by XTP/dITP diphosphohydrolase: rdgB (LCRIS_00423), LCRIS_01159.
* Deoxyguanosine <=> dGMP. ATP + Deoxyguanosine <=> ADP + dGMP (R01967, EC 2.7.1.113). Catalysed by deoxyguanosine kinase: dgk2 (LCRIS_01991).
* Deoxyguanosine <=> dGMP. dGMP + H2O <=> Deoxyguanosine + Orthophosphate (R01968, EC 3.1.3.5). Catalysed by 5'-nucleotidase: LCRIS_00288, LCRIS_01722.
* GTP <=> dGTP. GTP + Formate <=> dGTP + CO2 + H2O (R11633, EC 1.1.98.6). Catalysed by ribonucleoside-triphosphate reductase (formate): nrdD (LCRIS_00155).
* Dihydrofolate <=> Folate. Dihydrofolate + NAD+ <=> Folate + NADH + H+ (R02235, EC 1.5.1.3). Catalysed by dihydrofolate reductase: folA.
* Folate <=> Tetrahydrofolate. Tetrahydrofolate + 2 NAD+ <=> Folate + 2 NADH + 2 H+ (R00937, EC 1.5.1.3). Catalysed by dihydrofolate reductase: folA.
* Folinic acid <=> 5,10-Methenyltetrahydrofolate. ATP + Folinic acid + H+ <=> ADP + Orthophosphate + 5,10-Methenyltetrahydrofolate (R02301, EC 6.3.3.2). Catalysed by 5-formyltetrahydrofolate cyclo-ligase: LCRIS_01457.
* Tetrahydrofolate <=> 10-Formyltetrahydrofolate. L-Methionyl-tRNA + 10-Formyltetrahydrofolate <=> Tetrahydrofolate + N-Formylmethionyl-tRNA (R03940, EC 2.1.2.9). Catalysed by methionyl-tRNA formyltransferase: fmt (LCRIS_01331).
* Folate <=> Tetrahydrofolate. Tetrahydrofolate + 2 NADP+ <=> Folate + 2 NADPH + 2 H+ (R00940, EC 1.5.1.3). Catalysed by dihydrofolate reductase: folA.
* Dihydrofolate <=> Folate. Dihydrofolate + NADP+ <=> Folate + NADPH + H+ (R02236, EC 1.5.1.3). Catalysed by dihydrofolate reductase: folA.
* P1,P4-Bis(5'-adenosyl)tetraphosphate <=> ADP. P1,P4-Bis(5'-adenosyl)tetraphosphate + H2O <=> 2 ADP (R00125, EC 3.6.1.41). Catalysed by bis(5'-nucleosyl)-tetraphosphatase (symmetrical): LCRIS_01504.
* AMP <=> Adenine. AMP + Diphosphate <=> Adenine + 5-Phospho-alpha-D-ribose 1-diphosphate (R00190, EC 2.4.2.7). Catalysed by adenine phosphoribosyltransferase: apt (LCRIS_01260).
* P1,P4-Bis(5'-adenosyl)tetraphosphate <=> ATP. P1,P4-Bis(5'-adenosyl)tetraphosphate + H2O <=> ATP + AMP (R00184, EC 3.6.1.17). Catalysed by bis(5'-nucleosidyl)-tetraphosphatase: LCRIS_00471, LCRIS_01264.
* dATP <=> dADP. dATP + Pyruvate <=> dADP + Phosphoenolpyruvate (R01138, EC 2.7.1.40). Catalysed by pyruvate kinase: pyk.
* dADP <=> dAMP. ATP + dAMP <=> ADP + dADP (R01547, EC 2.7.4.3). Catalysed by adenylate kinase: adk.
* dAMP <=> Deoxyadenosine. dAMP + H2O <=> Deoxyadenosine + Orthophosphate (R02088, EC 3.1.3.5). Catalysed by 5'-nucleotidase: LCRIS_00288, LCRIS_01722.
* Deoxyadenosine <=> Deoxyinosine. Deoxyadenosine + H2O <=> Deoxyinosine + Ammonia (R02556, EC 3.5.4.4). Catalysed by adenosine deaminase: add.
* dAMP <=> Deoxyadenosine. ATP + Deoxyadenosine <=> ADP + dAMP (R02089, EC 2.7.1.76). Catalysed by deoxyadenosine kinase: dgk1 (LCRIS_01990).
* ATP <=> dATP. ATP + Formate <=> dATP + CO2 + H2O (R11634, EC 1.1.98.6). Catalysed by ribonucleoside-triphosphate reductase (formate): nrdD.
* L-Methionine <=> L-Methionine S-oxide. L-Methionine + Thioredoxin disulfide + H2O <=> L-Methionine S-oxide + Thioredoxin (R02025, EC 1.8.4.14). Catalysed by L-methionine (R)-S-oxide reductase: LCRIS_00289.
* 1-(5'-Phosphoribosyl)-5-amino-4-imidazolecarboxamide <=> 5-Amino-4-imidazolecarboxyamide. 1-(5'-Phosphoribosyl)-5-amino-4-imidazolecarboxamide + Diphosphate <=> 5-Amino-4-imidazolecarboxyamide + 5-Phospho-alpha-D-ribose 1-diphosphate (R04378, EC 2.4.2.7). Catalysed by adenine phosphoribosyltransferase: apt.
* IMP <=> Hypoxanthine. IMP + Diphosphate <=> Hypoxanthine + 5-Phospho-alpha-D-ribose 1-diphosphate (R01132, EC 2.4.2.8). Catalysed by hypoxanthine phosphoribosyltransferase: hpt1, hpt2.
* IMP <=> GMP. IMP + Ammonia + NADP+ <=> GMP + NADPH + H+ (R01134, EC 1.7.1.7). Catalysed by GMP reductase: guaC (LCRIS_01933).
* Dimethylallyl diphosphate <=> tRNA containing 6-isopentenyladenosine. Dimethylallyl diphosphate + tRNA adenine <=> Diphosphate + tRNA containing 6-isopentenyladenosine (R01122, EC 2.5.1.75). Catalysed by tRNA dimethylallyltransferase: miaA (LCRIS_01453).
* D-Fructose <=> D-Fructose 6-phosphate. ATP + D-Fructose <=> ADP + D-Fructose 6-phosphate (R00760, EC 2.7.1.4). Catalysed by fructokinase: scrK (LCRIS_00018).
* D-Fructose 1-phosphate <=> Glycerone phosphate. D-Fructose 1-phosphate <=> Glycerone phosphate + D-Glyceraldehyde (R02568, EC 4.1.2.13). Catalysed by fructose-bisphosphate aldolase, class II: fbaA.
* D-Fructose 1-phosphate <=> D-Fructose 1,6-bisphosphate. ATP + D-Fructose 1-phosphate <=> ADP + D-Fructose 1,6-bisphosphate (R13203, EC 2.7.1.56). Catalysed by 1-phosphofructokinase: fruK (LCRIS_01806).
* D-Mannose <=> D-Mannose 6-phosphate. Protein N(pi)-phospho-L-histidine + D-Mannose <=> Protein histidine + D-Mannose 6-phosphate (R02630, EC 2.7.1.191). Catalysed by mannose PTS system EIIA component: manX1 (LCRIS_01436), manX3 (LCRIS_01709); mannose PTS system EIIAB component: manL (LCRIS_00457); mannose PTS system EIIC component: manY1 (LCRIS_00458); mannose PTS system EIID component: manZ1 (LCRIS_00459).
* D-Fructose <=> D-Fructose 1-phosphate. Protein N(pi)-phospho-L-histidine + D-Fructose <=> Protein histidine + D-Fructose 1-phosphate (R03232, EC 2.7.1.202). Catalysed by fructose PTS system EIIBC or EIIC component: fruA (LCRIS_01805).
* alpha-D-Glucose <=> beta-D-Glucose (R01602, EC 5.1.3.3). Catalysed by aldose 1-epimerase: galM.
* alpha-D-Glucose 6-phosphate <=> alpha-D-Glucose. Protein N(pi)-phospho-L-histidine + D-Glucose <=> Protein histidine + alpha-D-Glucose 6-phosphate (R02738, EC 2.7.1.199). Catalysed by sugar PTS system EIIA component: crr1 (LCRIS_00609), crr2 (LCRIS_01841).
* CMP <=> Cytidine. CMP + H2O <=> Cytidine + Orthophosphate (R00511, EC 3.1.3.5). Catalysed by 5'-nucleotidase: LCRIS_00288, LCRIS_01722.
* CMP <=> Cytidine. ATP + Cytidine <=> ADP + CMP (R00513, EC 2.7.1.48). Catalysed by uridine kinase: udk (LCRIS_00583).
* CMP <=> Cytidine. UTP + Cytidine <=> UDP + CMP (R00516). Catalysed by uridine kinase: udk.
* CMP <=> Cytidine. GTP + Cytidine <=> GDP + CMP (R00517, EC 2.7.1.48). Catalysed by uridine kinase: udk.
* CMP <=> Cytidine. dATP + Cytidine <=> dADP + CMP (R01548). Catalysed by uridine kinase: udk.
* CMP <=> Cytidine. dGTP + Cytidine <=> dGDP + CMP (R02091). Catalysed by uridine kinase: udk.
* CMP <=> Cytidine. dCTP + Cytidine <=> dCDP + CMP (R02371). Catalysed by uridine kinase: udk.
* CMP <=> Cytidine. dUTP + Cytidine <=> dUDP + CMP (R02372). Catalysed by uridine kinase: udk.
* CDP <=> CMP. ATP + CMP <=> ADP + CDP (R00512, EC 2.7.4.25). Catalysed by CMP/dCMP kinase: cmk (LCRIS_01017).
* dUDP <=> dUMP. ATP + dUMP <=> ADP + dUDP (R02098, EC 2.7.4.9). Catalysed by dTMP kinase: tmk.
* dUMP <=> dCMP. dCMP + H2O <=> dUMP + Ammonia (R01663, EC 3.5.4.12). Catalysed by dCMP deaminase: comEB (LCRIS_00213).
* dUTP <=> UTP. UTP + Formate <=> dUTP + CO2 + H2O (R11635, EC 1.1.98.6). Catalysed by ribonucleoside-triphosphate reductase (formate): nrdD.
* CTP <=> dCTP. CTP + Formate <=> dCTP + CO2 + H2O (R11636, EC 1.1.98.6). Catalysed by ribonucleoside-triphosphate reductase (formate): nrdD.
* L-Serine <=> Dehydroalanine. L-Serine <=> Dehydroalanine + H2O (R00590, EC 4.3.1.17). Catalysed by L-serine dehydratase: sdaB, sdaA.
* L-Serine <=> 5,10-Methylenetetrahydromethanopterin. L-Serine + 5,6,7,8-Tetrahydromethanopterin <=> 5,10-Methylenetetrahydromethanopterin + Glycine + H2O (R09099, EC 2.1.2.1). Catalysed by glycine hydroxymethyltransferase: glyA.
* Chitobiose <=> N-Acetyl-D-glucosamine. Chitobiose + H2O <=> 2 N-Acetyl-D-glucosamine (R00022, EC 3.2.1.52). Catalysed by beta-N-acetylhexosaminidase: nagZ (LCRIS_01579).
* alpha-D-Ribose 1-phosphate <=> D-Ribose 5-phosphate (R01057, EC 5.4.2.2). Catalysed by phosphoglucomutase: pgm2.
* UMP <=> Uridine. UMP + H2O <=> Uridine + Orthophosphate (R00963, EC 3.1.3.5). Catalysed by 5'-nucleotidase: LCRIS_00288, LCRIS_01722.
* UMP <=> Uracil. UMP + Diphosphate <=> Uracil + 5-Phospho-alpha-D-ribose 1-diphosphate (R00966, EC 2.4.2.9). Catalysed by uracil phosphoribosyltransferase: upp (LCRIS_00764); pyrimidine operon attenuation protein / uracil phosphoribosyltransferase: pyrR1 (LCRIS_00564), pyrR2 (LCRIS_01373).
* UMP <=> Uridine. UTP + Uridine <=> UDP + UMP (R00967). Catalysed by uridine kinase: udk.
* UMP <=> Uridine. GTP + Uridine <=> GDP + UMP (R00968, EC 2.7.1.48). Catalysed by uridine kinase: udk.
* UMP <=> Uridine. ITP + Uridine <=> IDP + UMP (R00970). Catalysed by uridine kinase: udk.
* UMP <=> Uridine. dGTP + Uridine <=> dGDP + UMP (R01880). Catalysed by uridine kinase: udk.
* UMP <=> Uridine. dTTP + Uridine <=> dTDP + UMP (R02097). Catalysed by uridine kinase: udk.
* UMP <=> Uridine. dCTP + Uridine <=> dCDP + UMP (R02327). Catalysed by uridine kinase: udk.
* UMP <=> Uridine. dUTP + Uridine <=> dUDP + UMP (R02332). Catalysed by uridine kinase: udk.
* Thiamin diphosphate <=> Thiamin monophosphate. Thiamin diphosphate + H2O <=> Thiamin monophosphate + Orthophosphate (R00615, EC 3.6.1.-). Catalysed by ribosome biogenesis GTPase / thiamine phosphate phosphatase: rsgA.
* Thiamin diphosphate <=> Thiamin triphosphate. Thiamin diphosphate + ADP <=> Thiamin triphosphate + AMP (R11319, EC 2.7.4.3). Catalysed by adenylate kinase: adk.
* 2-Polyprenyl-6-methoxy-1,4-benzoquinone <=> 2-Polyprenyl-3-methyl-6-methoxy-1,4-benzoquinone. 2-Polyprenyl-6-methoxy-1,4-benzoquinone + S-Adenosyl-L-methionine <=> 2-Polyprenyl-3-methyl-6-methoxy-1,4-benzoquinone + S-Adenosyl-L-homocysteine (R08774). Catalysed by demethylmenaquinone methyltransferase / 2-methoxy-6-polyprenyl-1,4-benzoquinol methylase: ubiE.
* Links Ubiquinol and Ubiquinone. 2 Ubiquinol + Oxygen + 4 H+ <=> 2 Ubiquinone + 2 H2O + 4 H+ (R11325, EC 7.1.1.7). Catalysed by cytochrome bd ubiquinol oxidase subunit I: cydA (LCRIS_01641); cytochrome bd ubiquinol oxidase subunit II: cydB (LCRIS_01640).
* L-Homocysteine <=> L-Methionine. S-Methyl-L-methionine + L-Homocysteine <=> 2 L-Methionine (R11063, EC 2.1.1.10). Catalysed by homocysteine S-methyltransferase: mmuM (LCRIS_01078).
* meso-2,6-Diaminoheptanedioate <=> UDP-N-acetylmuramoyl-L-alanyl-gamma-D-glutamyl-meso-2,6-diaminopimelate. ATP + UDP-N-acetylmuramoyl-L-alanyl-D-glutamate + meso-2,6-Diaminoheptanedioate <=> ADP + Orthophosphate + UDP-N-acetylmuramoyl-L-alanyl-gamma-D-glutamyl-meso-2,6-diaminopimelate (R02788, EC 6.3.2.13). Catalysed by UDP-N-acetylmuramoyl-L-alanyl-D-glutamate--2,6-diaminopimelate ligase: murE2 (LCRIS_01837).
